MegaModel for ASV00012 from 11 GCFs (ModelSEED/ProjectNotebooks): Squalene and cholesterol synthesis
Organism: an organism or community that the file does not name
3 reactions and 3 genes.
The model file names no subsystems; reactions are grouped by the subsystem or pathway that their identifiers have in BiGG, VMH, KEGG or MetaCyc, so a group may be only a fragment of its pathway.

- (R)-mevalonate + ATP => (R)-5-phosphonatomevalonate(3-) + ADP + proton in the cytosol. Mevalonate Kinase (ATP) Cytosol, encoded by LLMG_RS02170.
- (R)-5-phosphonatomevalonate(3-) + ATP => (R)-5-Diphosphomevalonate + ADP in the cytosol. Phosphomevalonate Kinase, Cytosol, encoded by LLMG_RS02180.
- (R)-5-Diphosphomevalonate + ATP => ADP + Carbon dioxide + Isopentenyl diphosphate + hydrogenphosphate in the cytosol. Diphosphomevalonate Decarboxylase, Cytosol, encoded by LLMG_RS02175.